Methylglyoxal Metabolism in Clostridium phoceensis GD3
Subsystem of EMBL GEMs Clostridium phoceensis GD3, a genome-scale metabolic model of Clostridium phoceensis GD3. It holds 4 reactions and 6 genes.
The model file names no subsystems; reactions are grouped by the subsystem or pathway that their identifiers have in BiGG, VMH, KEGG or MetaCyc, so a group may be only a fragment of its pathway.

reaction | equation | compartment | EC | gene rule | PMID
Methylglyoxal synthase | Dihydroxyacetone phosphate → Methylglyoxal + Phosphate | cytosol | 4.2.3.3 | WP_050623078.1 or WP_082203640.1 (can also be spontaneous) | -
Aldose reductase (methylglyoxal) | H+ + Methylglyoxal + NADPH → Acetol + NADP+ | cytosol | 1.1.1.- | WP_050623482.1 | -
Lactoylglutathione lyase | Reduced glutathione + Methylglyoxal → (R)-S-Lactoylglutathione | cytosol | 4.4.1.5 | WP_050623608.1 | -
Hydroxyacylglutathione hydrolase | H2O + (R)-S-Lactoylglutathione → Reduced glutathione + H+ + D-Lactate | cytosol | 3.1.2.6 | WP_050622508.1 or WP_050623767.1 | -

Genes: WP_050623482.1, WP_050622508.1, WP_050623767.1, WP_050623608.1, WP_050623078.1, WP_082203640.1